One subsystem of EMBL GEMs Enterobacter cloacae subsp cloacae ATCC 13047, a genome-scale metabolic model of Enterobacter cloacae subsp cloacae ATCC 13047: 5 reactions and 11 genes.
The model file names no subsystems; reactions are grouped by the subsystem or pathway that their identifiers have in BiGG, VMH, KEGG or MetaCyc, so a group may be only a fragment of its pathway.

1. Methylglyoxal synthase, EC 4.2.3.3
   Dihydroxyacetone phosphate => Methylglyoxal + Phosphate  (cytosol)
   Genes: YP_003613173.1 or YP_003613892.1 (can also be spontaneous)

2. Aldose reductase (methylglyoxal), EC 1.1.1.-
   H+ + Methylglyoxal + NADPH => Acetol + NADP+  (cytosol)
   Genes: YP_003611517.1 or YP_003612821.1 or YP_003614212.1 or YP_003614802.1 or YP_003614813.1

3. D-Lactaldehyde:NAD+ 1-oxidoreductase, EC 1.1.1.79
   H+ + Methylglyoxal + NADH => D-Lactaldehyde + NAD+  (cytosol)
   Genes: YP_003615506.1

4. Lactoylglutathione lyase, EC 4.4.1.5
   Reduced glutathione + Methylglyoxal => (R)-S-Lactoylglutathione  (cytosol)
   Genes: YP_003612826.1

5. Hydroxyacylglutathione hydrolase, EC 3.1.2.6
   H2O + (R)-S-Lactoylglutathione => Reduced glutathione + H+ + D-Lactate  (cytosol)
   Genes: YP_003611523.1 or YP_003613216.1

Subsystem: Methylglyoxal Metabolism